Escherichia_coli_O157:H7_str._Sakai_Metacyc (JunGeng/Microbiota-D3): inosine 5'-phosphate degradation
Organism: Escherichia coli O157:H7 str. Sakai
3 reactions and 5 genes.

1. IMP dehydrogenase;inosine-5'-monophosphate dehydrogenase;inosine 5'-monophosphate dehydrogenase (IMP-DEHYDROG-RXN), EC 1.1.1.205
   IMP + NAD+ + H2O <-> NADH + H+ + XMP  (system)
   Genes: guaB [NP_311397.1]

2. xanthosine phosphorylase;purine nucleoside phosphorylase (XANTHOSINEPHOSPHORY-RXN), EC 2.4.2.1
   phosphate + xanthosine -> alpha-D-ribose-1-phosphate + xanthine  (system)
   Genes: yaiE [NP_308468.1]
   Evidence: PMID 11337031, 12180982

3. xanthine:NAD+ oxidoreductase;xanthine dehydrogenase (RXN0-901), EC 1.17.1.4
   NAD+ + H2O + xanthine <-> NADH + H+ + urate  (system)
   Genes: xdhA [NP_311766.2] or xdhB [NP_311767.1] or xdhC [NP_311768.1]